Transport in Lactiplantibacillus pentosus
Subsystem of Lactobacillus pentosus strain RI-031 (Tjmoutinho/Lactobacillus), a genome-scale metabolic model of Lactiplantibacillus pentosus. It holds 109 reactions and 127 genes.
The model file names no subsystems; reactions are grouped by the subsystem or pathway that their identifiers have in BiGG, VMH, KEGG or MetaCyc, so a group may be only a fragment of its pathway.

- 2 H+ [cytosol] + H2 [cytosol] + Ubiquinone-8 [cytosol] -> 2 H+ [extracellular] + Ubiquinol-8 [cytosol]. hydrogenase (ubiquinone-8: 2 protons) (EC 1.18.99.1), encoded by 1589_._20_._peg_._1822.
- H2O [cytosol] + ATP [cytosol] + L-methionine R-oxide [extracellular] -> ADP [cytosol] + Phosphate [cytosol] + H+ [cytosol] + L-methionine R-oxide [cytosol]. L-methionine R-oxide transport via ABC system, encoded by (1589_._20_._peg_._3233 or 1589_._20_._peg_._812 or 1589_._20_._peg_._988) and (1589_._20_._peg_._3235 or 1589_._20_._peg_._813 or 1589_._20_._peg_._987).
- H2O [cytosol] + ATP [cytosol] + Pb [cytosol] -> ADP [cytosol] + Phosphate [cytosol] + H+ [cytosol] + Pb [extracellular]. Lead (Pb+2) ABC transporter, encoded by 1589_._20_._peg_._1842 or 1589_._20_._peg_._2918 or 1589_._20_._peg_._620.
- Glycine [extracellular] + H+ [extracellular] <-> Glycine [cytosol] + H+ [cytosol]. glycine transport in/out via proton symport (EC 2.A.3.1.-), encoded by 1589_._20_._peg_._2491 or 1589_._20_._peg_._2822 or 1589_._20_._peg_._974.
- H2O [cytosol] + ATP [cytosol] + L-alanylglycine [extracellular] -> ADP [cytosol] + Phosphate [cytosol] + H+ [cytosol] + L-alanylglycine [cytosol]. oligopeptide-transporting ATPase (EC 3.6.3.23, 3.A.1.5.-), encoded by (1589_._20_._peg_._1808 or 1589_._20_._peg_._215) or (1589_._20_._peg_._1806 or 1589_._20_._peg_._217) or (1589_._20_._peg_._1807 or 1589_._20_._peg_._216) or (1589_._20_._peg_._1274 or 1589_._20_._peg_._1381 or 1589_._20_._peg_._1382 or 1589_._20_._peg_._1383 or 1589_._20_._peg_._173 or 1589_._20_._peg_._1804 or 1589_._20_._peg_._2005 or 1589_._20_._peg_._219 or 1589_._20_._peg_._32).
- H2O [cytosol] + ATP [cytosol] + ala-L-Thr-L [extracellular] -> ADP [cytosol] + Phosphate [cytosol] + H+ [cytosol] + ala-L-Thr-L [cytosol]. Dipeptide transport via ABC system (ala-thr) (EC 3.A.1.5.-), encoded by (1589_._20_._peg_._1808 or 1589_._20_._peg_._215) or (1589_._20_._peg_._1806 or 1589_._20_._peg_._217) or (1589_._20_._peg_._1807 or 1589_._20_._peg_._216) or (1589_._20_._peg_._1274 or 1589_._20_._peg_._1381 or 1589_._20_._peg_._1382 or 1589_._20_._peg_._1383 or 1589_._20_._peg_._173 or 1589_._20_._peg_._1804 or 1589_._20_._peg_._2005 or 1589_._20_._peg_._219 or 1589_._20_._peg_._32).
- H2O [cytosol] + ATP [cytosol] + ala-L-glu-L [extracellular] -> ADP [cytosol] + Phosphate [cytosol] + H+ [cytosol] + ala-L-glu-L [cytosol]. Dipeptide transport via ABC system (ala-glu) (EC 3.A.1.5.-), encoded by (1589_._20_._peg_._1808 or 1589_._20_._peg_._215) or (1589_._20_._peg_._1806 or 1589_._20_._peg_._217) or (1589_._20_._peg_._1807 or 1589_._20_._peg_._216) or (1589_._20_._peg_._1274 or 1589_._20_._peg_._1381 or 1589_._20_._peg_._1382 or 1589_._20_._peg_._1383 or 1589_._20_._peg_._173 or 1589_._20_._peg_._1804 or 1589_._20_._peg_._2005 or 1589_._20_._peg_._219 or 1589_._20_._peg_._32).
- Phosphoenolpyruvate [cytosol] + Salicin [extracellular] <-> Pyruvate [cytosol] + Salicin-6P [cytosol]. salicin transport via PEP:Pyr PTS, encoded by (1589_._20_._peg_._1597 or 1589_._20_._peg_._3538) and (1589_._20_._peg_._1597 or 1589_._20_._peg_._3538) and (1589_._20_._peg_._1597 or 1589_._20_._peg_._3538) and 1589_._20_._peg_._1816.
- Phosphoenolpyruvate [cytosol] + GLUM [extracellular] <-> Pyruvate [cytosol] + D-Glucosamine phosphate [cytosol]. D-glucosamine transport via PEP:Pyr PTS, encoded by 1589_._20_._peg_._1816.
- Phosphoenolpyruvate [cytosol] + D-Fructose [extracellular] <-> Pyruvate [cytosol] + D-fructose-1-phosphate [cytosol]. D-fructose transport via PEP:Pyr PTS, encoded by 1589_._20_._peg_._1453 and 1589_._20_._peg_._1453 and 1589_._20_._peg_._1453 and 1589_._20_._peg_._1816.
- Phosphoenolpyruvate [cytosol] + D-Mannitol [extracellular] <-> Pyruvate [cytosol] + D-mannitol-1-phosphate [cytosol]. mannitol transport via PEP:Pyr PTS, encoded by 1589_._20_._peg_._1816 and 1589_._20_._peg_._348 and 1589_._20_._peg_._348 and 1589_._20_._peg_._350.
- Phosphoenolpyruvate [cytosol] + Maltose [extracellular] <-> Pyruvate [cytosol] + maltose-6-phosphate [cytosol]. maltose transport via PEP:Pyr PTS, encoded by 1589_._20_._peg_._1816.
- Phosphoenolpyruvate [cytosol] + Sucrose [extracellular] <-> Pyruvate [cytosol] + 6-Phosphosucrose [cytosol]. sucrose transport via PEP:Pyr PTS, encoded by 1589_._20_._peg_._1370 and 1589_._20_._peg_._1370 and 1589_._20_._peg_._1816.
- Phosphoenolpyruvate [cytosol] + Dulcose [extracellular] <-> Pyruvate [cytosol] + Galactitol 1-phosphate [cytosol]. Galactitol transport via PEP:Pyr PTS, encoded by (1589_._20_._peg_._2697 or 1589_._20_._peg_._2732 or 1589_._20_._peg_._534) and 1589_._20_._peg_._1816 and 1589_._20_._peg_._2731.
- Phosphoenolpyruvate [cytosol] + N-Acetyl-D-glucosamine [extracellular] <-> Pyruvate [cytosol] + N-Acetyl-D-glucosamine 6-phosphate [cytosol]. N-Acetyl-D-glucosamine transport via PEP:Pyr PTS, encoded by (1589_._20_._peg_._3074 or 1589_._20_._peg_._553) and (1589_._20_._peg_._3074 or 1589_._20_._peg_._553) and 1589_._20_._peg_._1816.
- Phosphoenolpyruvate [cytosol] + Ursin [extracellular] <-> Pyruvate [cytosol] + Arbutin-6P [cytosol]. arbutin transport via PEP:Pyr PTS, encoded by (1589_._20_._peg_._1597 or 1589_._20_._peg_._3538) and (1589_._20_._peg_._1597 or 1589_._20_._peg_._3538) and (1589_._20_._peg_._1597 or 1589_._20_._peg_._3538) and 1589_._20_._peg_._1816.
- Phosphoenolpyruvate [cytosol] + Sorbitol [extracellular] <-> Pyruvate [cytosol] + Sorbitol 6-phosphate [cytosol]. D-sorbitol transport via PEP:Pyr PTS, encoded by (1589_._20_._peg_._2346 or 1589_._20_._peg_._2677) and 1589_._20_._peg_._1816 and 1589_._20_._peg_._2348.
- Phosphoenolpyruvate [cytosol] + D-Mannose [extracellular] <-> Pyruvate [cytosol] + D-mannose-6-phosphate [cytosol]. D-mannose transport via PEP:Pyr PTS, encoded by 1589_._20_._peg_._2177 or ((1589_._20_._peg_._2175 or 1589_._20_._peg_._2180 or 1589_._20_._peg_._2181) and (1589_._20_._peg_._2175 or 1589_._20_._peg_._2180 or 1589_._20_._peg_._2181) and 1589_._20_._peg_._1816 and 1589_._20_._peg_._2176).
- D-Glucose [extracellular] + Phosphoenolpyruvate [cytosol] <-> Pyruvate [cytosol] + D-glucose-6-phosphate [cytosol]. D-glucose transport via PEP:Pyr PTS, encoded by 1589_._20_._peg_._1816.
- Phosphoenolpyruvate [cytosol] + TRHL [extracellular] <-> Pyruvate [cytosol] + Trehalose 6-phosphate [cytosol]. trehalose transport via PEP:Pyr PTS, encoded by (1589_._20_._peg_._1100 or 1589_._20_._peg_._376) and (1589_._20_._peg_._1100 or 1589_._20_._peg_._376) and 1589_._20_._peg_._1816.
- Phosphoenolpyruvate [cytosol] + CELB [extracellular] <-> Pyruvate [cytosol] + cellobiose 6-phoshate [cytosol]. cellobiose transport via PEP:Pyr PTS, encoded by ((1589_._20_._peg_._2640 or 1589_._20_._peg_._3491 or 1589_._20_._peg_._361 or 1589_._20_._peg_._397 or 1589_._20_._peg_._424 or 1589_._20_._peg_._427 or 1589_._20_._peg_._471 or 1589_._20_._peg_._589) and 1589_._20_._peg_._2339) or (1589_._20_._peg_._2338 or 1589_._20_._peg_._2639 or 1589_._20_._peg_._588).
- H2O [cytosol] + ATP [cytosol] + Cd2+ [cytosol] -> ADP [cytosol] + Phosphate [cytosol] + H+ [cytosol] + Cd2+ [extracellular]. Cadmium-translocating P-type ATPase (EC 3.6.3.3, 3.6.3.46, 3.A.3.-.-), encoded by 1589_._20_._peg_._1842 or 1589_._20_._peg_._2918 or 1589_._20_._peg_._620.
- H2O [cytosol] + ATP [cytosol] + Glycerol-3-phosphate [extracellular] -> ADP [cytosol] + Phosphate [cytosol] + H+ [cytosol] + Glycerol-3-phosphate [cytosol]. ATP phosphohydrolase (glycerol-3-phosphate-importing) (EC 3.6.3.20, 7.6.2.j), encoded by 1589_._20_._peg_._2843 or 1589_._20_._peg_._2842.
- H2O [cytosol] -> H2O [extracellular]. H2Ot5, no gene assigned.
- L-Glutamate [extracellular] + Na+ [extracellular] <-> L-Glutamate [cytosol] + Na+ [cytosol]. Na+/glutamate symport, encoded by 1589_._20_._peg_._2895.
- H+ [extracellular] + L-Arabinose [extracellular] <-> H+ [cytosol] + L-Arabinose [cytosol]. L-arabinose transport via proton symport, encoded by 1589_._20_._peg_._2722.
- H2O [cytosol] + ATP [cytosol] + Cys-Gly [extracellular] -> ADP [cytosol] + Phosphate [cytosol] + H+ [cytosol] + Cys-Gly [cytosol]. oligopeptide-transporting ATPase (EC 3.6.3.23, 3.A.1.5.-), encoded by (1589_._20_._peg_._1808 or 1589_._20_._peg_._215) or (1589_._20_._peg_._1806 or 1589_._20_._peg_._217) or (1589_._20_._peg_._1807 or 1589_._20_._peg_._216) or (1589_._20_._peg_._1274 or 1589_._20_._peg_._1381 or 1589_._20_._peg_._1382 or 1589_._20_._peg_._1383 or 1589_._20_._peg_._173 or 1589_._20_._peg_._1804 or 1589_._20_._peg_._2005 or 1589_._20_._peg_._219 or 1589_._20_._peg_._32).
- H+ [extracellular] + GLCN [extracellular] <-> H+ [cytosol] + GLCN [cytosol]. D-gluconate transport via proton symport, reversible, encoded by 1589_._20_._peg_._1670 or 1589_._20_._peg_._2310.
- NH3 [extracellular] <-> NH3 [cytosol]. Ammonia transport via diffusion, encoded by 1589_._20_._peg_._3224.
- H2O [cytosol] + ATP [cytosol] + Fe2+ [extracellular] -> ADP [cytosol] + Phosphate [cytosol] + H+ [cytosol] + Fe2+ [cytosol]. iron (II) transport via ABC system, encoded by 1589_._20_._peg_._1976.
- H2O [cytosol] + ATP [cytosol] + Gly-Met [extracellular] -> ADP [cytosol] + Phosphate [cytosol] + H+ [cytosol] + Gly-Met [cytosol]. oligopeptide-transporting ATPase (EC 3.6.3.23, 3.A.1.5.-), encoded by (1589_._20_._peg_._1808 or 1589_._20_._peg_._215) or (1589_._20_._peg_._1806 or 1589_._20_._peg_._217) or (1589_._20_._peg_._1807 or 1589_._20_._peg_._216) or (1589_._20_._peg_._1274 or 1589_._20_._peg_._1381 or 1589_._20_._peg_._1382 or 1589_._20_._peg_._1383 or 1589_._20_._peg_._173 or 1589_._20_._peg_._1804 or 1589_._20_._peg_._2005 or 1589_._20_._peg_._219 or 1589_._20_._peg_._32).
- H2O [cytosol] + ATP [cytosol] + Phosphate [extracellular] <-> ADP [cytosol] + 2 Phosphate [cytosol] + H+ [cytosol]. phosphate-transporting ATPase (EC 3.6.3.27, 3.A.1.7.-, 7.3.2.1), encoded by (1589_._20_._peg_._2263 or 1589_._20_._peg_._92) and (1589_._20_._peg_._95 or 1589_._20_._peg_._96) and 1589_._20_._peg_._93 and 1589_._20_._peg_._94.
- H2O [cytosol] + ATP [cytosol] + L-Methionine [extracellular] -> ADP [cytosol] + Phosphate [cytosol] + L-Methionine [cytosol] + H+ [cytosol]. nonpolar-amino-acid-transporting ATPase (EC 3.6.3.22), encoded by (1589_._20_._peg_._3233 or 1589_._20_._peg_._812 or 1589_._20_._peg_._988) and (1589_._20_._peg_._3235 or 1589_._20_._peg_._813 or 1589_._20_._peg_._987).
- 0.5 O2 [cytosol] + 2.5 H+ [cytosol] + Ubiquinol-8 [cytosol] -> H2O [cytosol] + 2.5 H+ [extracellular] + Ubiquinone-8 [cytosol]. cytochrome oxidase bo3 (ubiquinol-8: 2.5 protons), encoded by 1589_._20_._peg_._1821 and 1589_._20_._peg_._1822.
- H2O [cytosol] + ATP [cytosol] + Choline sulfate [extracellular] -> ADP [cytosol] + Phosphate [cytosol] + H+ [cytosol] + Choline sulfate [cytosol]. Choline ABC transport, encoded by 1589_._20_._peg_._688.
- H2O [cytosol] + ATP [cytosol] + Zn2+ [extracellular] -> ADP [cytosol] + Phosphate [cytosol] + Zn2+ [cytosol] + H+ [cytosol]. zinc transport via ABC system (EC 3.A.1.15.-, 7.2.2.s), encoded by 1589_._20_._peg_._403.
- H2O [cytosol] + ATP [cytosol] + Choline [extracellular] -> ADP [cytosol] + Phosphate [cytosol] + H+ [cytosol] + Choline [cytosol]. choline transport via ABC system, encoded by 1589_._20_._peg_._688.
- H2O [cytosol] + ATP [cytosol] + ala-L-asp-L [extracellular] -> ADP [cytosol] + Phosphate [cytosol] + H+ [cytosol] + ala-L-asp-L [cytosol]. oligopeptide-transporting ATPase (EC 3.6.3.23, 3.A.1.5.-), encoded by (1589_._20_._peg_._1808 or 1589_._20_._peg_._215) or (1589_._20_._peg_._1806 or 1589_._20_._peg_._217) or (1589_._20_._peg_._1807 or 1589_._20_._peg_._216) or (1589_._20_._peg_._1274 or 1589_._20_._peg_._1381 or 1589_._20_._peg_._1382 or 1589_._20_._peg_._1383 or 1589_._20_._peg_._173 or 1589_._20_._peg_._1804 or 1589_._20_._peg_._2005 or 1589_._20_._peg_._219 or 1589_._20_._peg_._32).
- H2O [cytosol] + ATP [cytosol] + Gly-Phe [extracellular] -> ADP [cytosol] + Phosphate [cytosol] + H+ [cytosol] + Gly-Phe [cytosol]. Gly-Phe ABC transporters (EC 3.A.1.5.-), encoded by (1589_._20_._peg_._1808 or 1589_._20_._peg_._215) or (1589_._20_._peg_._1806 or 1589_._20_._peg_._217) or (1589_._20_._peg_._1807 or 1589_._20_._peg_._216) or (1589_._20_._peg_._1274 or 1589_._20_._peg_._1381 or 1589_._20_._peg_._1382 or 1589_._20_._peg_._1383 or 1589_._20_._peg_._173 or 1589_._20_._peg_._1804 or 1589_._20_._peg_._2005 or 1589_._20_._peg_._219 or 1589_._20_._peg_._32).
- H+ [extracellular] + D-Serine [extracellular] <-> H+ [cytosol] + D-Serine [cytosol]. D-serine transport via proton symport (EC 2.A.3.1.-), encoded by 1589_._20_._peg_._2491 or 1589_._20_._peg_._2822 or 1589_._20_._peg_._974.
- L-Serine [extracellular] + H+ [extracellular] <-> L-Serine [cytosol] + H+ [cytosol]. SERt2 (EC 2.A.42.-.-), encoded by (1589_._20_._peg_._2491 or 1589_._20_._peg_._2822 or 1589_._20_._peg_._974) or 1589_._20_._peg_._70.
- H+ [extracellular] + Xylose [extracellular] <-> H+ [cytosol] + Xylose [cytosol]. D-xylose transport in via proton symport, encoded by 1589_._20_._peg_._2722 or (1589_._20_._peg_._1678 or 1589_._20_._peg_._2629 or 1589_._20_._peg_._3249).
- H2O [cytosol] + ATP [cytosol] + D-Methionine [extracellular] -> ADP [cytosol] + Phosphate [cytosol] + H+ [cytosol] + D-Methionine [cytosol]. D-methionine transport via ABC system (EC 7.4.2.j), encoded by (1589_._20_._peg_._3233 or 1589_._20_._peg_._812 or 1589_._20_._peg_._988) and (1589_._20_._peg_._3235 or 1589_._20_._peg_._813 or 1589_._20_._peg_._987).
- H2O [cytosol] + ATP [cytosol] + Butyro-betaine [extracellular] -> ADP [cytosol] + Phosphate [cytosol] + H+ [cytosol] + Butyro-betaine [cytosol]. Butyro-betaine ABC transport, encoded by (1589_._20_._peg_._2064 or 1589_._20_._peg_._3208 or 1589_._20_._peg_._798) and (1589_._20_._peg_._2065 or 1589_._20_._peg_._3208 or 1589_._20_._peg_._798) and (1589_._20_._peg_._2066 or 1589_._20_._peg_._3207).
- H2O [cytosol] + ATP [cytosol] + Gly-Cys [extracellular] -> ADP [cytosol] + Phosphate [cytosol] + H+ [cytosol] + Gly-Cys [cytosol]. Gly-Cys ABC transporters (EC 3.A.1.5.-), encoded by (1589_._20_._peg_._1808 or 1589_._20_._peg_._215) or (1589_._20_._peg_._1806 or 1589_._20_._peg_._217) or (1589_._20_._peg_._1807 or 1589_._20_._peg_._216) or (1589_._20_._peg_._1274 or 1589_._20_._peg_._1381 or 1589_._20_._peg_._1382 or 1589_._20_._peg_._1383 or 1589_._20_._peg_._173 or 1589_._20_._peg_._1804 or 1589_._20_._peg_._2005 or 1589_._20_._peg_._219 or 1589_._20_._peg_._32).
- H+ [extracellular] + XAN [extracellular] <-> H+ [cytosol] + XAN [cytosol]. Xanthine ion-coupled transport (EC 2.A.40.-.-), encoded by 1589_._20_._peg_._3429.
- H2O [cytosol] + ATP [cytosol] + Gly-Gln [extracellular] -> ADP [cytosol] + Phosphate [cytosol] + H+ [cytosol] + Gly-Gln [cytosol]. oligopeptide-transporting ATPase (EC 3.6.3.23, 3.A.1.5.-), encoded by (1589_._20_._peg_._1808 or 1589_._20_._peg_._215) or (1589_._20_._peg_._1806 or 1589_._20_._peg_._217) or (1589_._20_._peg_._1807 or 1589_._20_._peg_._216) or (1589_._20_._peg_._1274 or 1589_._20_._peg_._1381 or 1589_._20_._peg_._1382 or 1589_._20_._peg_._1383 or 1589_._20_._peg_._173 or 1589_._20_._peg_._1804 or 1589_._20_._peg_._2005 or 1589_._20_._peg_._219 or 1589_._20_._peg_._32).
- H+ [extracellular] + Allantoin [extracellular] <-> H+ [cytosol] + Allantoin [cytosol]. allantoin transport in via proton symport, encoded by 1589_._20_._peg_._2909.
- H+ [extracellular] + Riboflavin [extracellular] <-> H+ [cytosol] + Riboflavin [cytosol]. riboflavin transport in via proton symport, encoded by 1589_._20_._peg_._1548.
- H+ [extracellular] + D-Alanine [extracellular] <-> H+ [cytosol] + D-Alanine [cytosol]. D-alanine transport via proton symport (EC 2.A.3.1.-), encoded by (1589_._20_._peg_._2491 or 1589_._20_._peg_._2822 or 1589_._20_._peg_._974) or (1589_._20_._peg_._2491 or 1589_._20_._peg_._2822 or 1589_._20_._peg_._974).
- H+ [extracellular] + Galactose [extracellular] <-> H+ [cytosol] + Galactose [cytosol]. D-galactose transport in via proton symport, encoded by 1589_._20_._peg_._2722 or 1589_._20_._peg_._76.
- H+ [extracellular] + Cytosine [extracellular] <-> H+ [cytosol] + Cytosine [cytosol]. cytosine transport in via proton symport, encoded by 1589_._20_._peg_._2909.
- L-Malate [extracellular] + Na+ [extracellular] <-> L-Malate [cytosol] + Na+ [cytosol]. Na+/malate symporter, encoded by 1589_._20_._peg_._1775.
- H+ [extracellular] + L-Malate [extracellular] <-> H+ [cytosol] + L-Malate [cytosol]. Maltose permease MAL31 (EC 2.A.56.-.-), encoded by 1589_._20_._peg_._1775.
- H+ [extracellular] + Thiamin [extracellular] <-> H+ [cytosol] + Thiamin [cytosol]. Thiamine transporter, encoded by 1589_._20_._peg_._2909.
- H+ [extracellular] + L-Lactate [extracellular] <-> H+ [cytosol] + L-Lactate [cytosol]. L-lactate reversible transport via proton symport, encoded by 1589_._20_._peg_._2825.
- L-Lysine [extracellular] + H+ [extracellular] <-> L-Lysine [cytosol] + H+ [cytosol]. L-lysine reversible transport via proton symport, encoded by 1589_._20_._peg_._1703.
- H2O [cytosol] + ATP [cytosol] + BET [extracellular] -> ADP [cytosol] + Phosphate [cytosol] + H+ [cytosol] + BET [cytosol]. Glycine betaine transport via ABC system (EC 3.A.1.12.-), encoded by ((1589_._20_._peg_._2064 or 1589_._20_._peg_._3208 or 1589_._20_._peg_._798) and (1589_._20_._peg_._2065 or 1589_._20_._peg_._3208 or 1589_._20_._peg_._798) and (1589_._20_._peg_._2066 or 1589_._20_._peg_._3207)) or (1589_._20_._peg_._2066 or 1589_._20_._peg_._3207).
- H2O [cytosol] + ATP [cytosol] + Gly-Tyr [extracellular] -> ADP [cytosol] + Phosphate [cytosol] + H+ [cytosol] + Gly-Tyr [cytosol]. Gly-Try ABC transporters (EC 3.A.1.5.-), encoded by (1589_._20_._peg_._1808 or 1589_._20_._peg_._215) or (1589_._20_._peg_._1806 or 1589_._20_._peg_._217) or (1589_._20_._peg_._1807 or 1589_._20_._peg_._216) or (1589_._20_._peg_._1274 or 1589_._20_._peg_._1381 or 1589_._20_._peg_._1382 or 1589_._20_._peg_._1383 or 1589_._20_._peg_._173 or 1589_._20_._peg_._1804 or 1589_._20_._peg_._2005 or 1589_._20_._peg_._219 or 1589_._20_._peg_._32).
- H2O [cytosol] + ATP [cytosol] + fe3 [extracellular] -> ADP [cytosol] + Phosphate [cytosol] + H+ [cytosol] + fe3 [cytosol]. ATP phosphohydrolase (ferric-ion-transporting) (EC 3.6.3.30, 7.2.2.e), no gene assigned.
- H+ [cytosol] + Na+ [extracellular] <-> H+ [extracellular] + Na+ [cytosol]. Proton sodium antiport, encoded by (1589_._20_._peg_._2055 or 1589_._20_._peg_._2514 or 1589_._20_._peg_._2715 or 1589_._20_._peg_._3041 or 1589_._20_._peg_._3042) or (1589_._20_._peg_._1611 or 1589_._20_._peg_._206 or 1589_._20_._peg_._3340 or 1589_._20_._peg_._3395) or (1589_._20_._peg_._1611 or 1589_._20_._peg_._206 or 1589_._20_._peg_._3340 or 1589_._20_._peg_._3395).
- 2 H+ [cytosol] + Nitrate [cytosol] + Menaquinol 8 [cytosol] <-> H2O [cytosol] + 2 H+ [extracellular] + Nitrite [cytosol] + Menaquinone 8 [cytosol]. Nitrate reductase (Menaquinol-8), encoded by 1589_._20_._peg_._3162 and 1589_._20_._peg_._3163 and 1589_._20_._peg_._3164 and 1589_._20_._peg_._3165.
- Mn2+ [extracellular] + H+ [extracellular] -> Mn2+ [cytosol] + H+ [cytosol]. manganese transport in via proton symport (EC 2.A.55.-.-), encoded by 1589_._20_._peg_._1913 or 1589_._20_._peg_._389 or 1589_._20_._peg_._575.
- Co2+ [cytosol] <-> Co2+ [extracellular]. cobalt transport in/out via permease (no H+), encoded by 1589_._20_._peg_._2764.
- 2 H+ [cytosol] + Nitrate [cytosol] + Ubiquinol-8 [cytosol] -> H2O [cytosol] + 2 H+ [extracellular] + Nitrite [cytosol] + Ubiquinone-8 [cytosol]. Nitrate reductase (Ubiquinol-8) (EC 1.7.99.4), encoded by 1589_._20_._peg_._3162 and 1589_._20_._peg_._3163 and 1589_._20_._peg_._3164 and 1589_._20_._peg_._3165.
- H2O [cytosol] + ATP [cytosol] + ARSENOBETAINE [extracellular] -> ADP [cytosol] + Phosphate [cytosol] + H+ [cytosol] + ARSENOBETAINE [cytosol]. arsenobetaine transport in via ABC system, encoded by (1589_._20_._peg_._2064 or 1589_._20_._peg_._3208 or 1589_._20_._peg_._798) and (1589_._20_._peg_._2065 or 1589_._20_._peg_._3208 or 1589_._20_._peg_._798) and (1589_._20_._peg_._2066 or 1589_._20_._peg_._3207).
- H2O [cytosol] + ATP [cytosol] + L-Methionine S-oxide [extracellular] -> ADP [cytosol] + Phosphate [cytosol] + H+ [cytosol] + L-Methionine S-oxide [cytosol]. L-methionine S-oxide transport via ABC system, encoded by (1589_._20_._peg_._3233 or 1589_._20_._peg_._812 or 1589_._20_._peg_._988) and (1589_._20_._peg_._3235 or 1589_._20_._peg_._813 or 1589_._20_._peg_._987).
- 2-Oxoglutarate [extracellular] + H+ [extracellular] <-> 2-Oxoglutarate [cytosol] + H+ [cytosol]. Transport of a-ketoglutarate, extracellular (EC 2.A.1.6.-), encoded by 1589_._20_._peg_._1775.
- H2O [cytosol] + ATP [cytosol] + Hg2+ [cytosol] -> ADP [cytosol] + Phosphate [cytosol] + H+ [cytosol] + Hg2+ [extracellular]. Mercury (Hg+2) ABC transporter, encoded by 1589_._20_._peg_._1842 or 1589_._20_._peg_._2918 or 1589_._20_._peg_._620.
- H2O [cytosol] + ATP [cytosol] + Ala-Leu [extracellular] -> ADP [cytosol] + Phosphate [cytosol] + H+ [cytosol] + Ala-Leu [cytosol]. oligopeptide-transporting ATPase (EC 3.6.3.23, 3.A.1.5.-), encoded by (1589_._20_._peg_._1808 or 1589_._20_._peg_._215) or (1589_._20_._peg_._1806 or 1589_._20_._peg_._217) or (1589_._20_._peg_._1807 or 1589_._20_._peg_._216) or (1589_._20_._peg_._1274 or 1589_._20_._peg_._1381 or 1589_._20_._peg_._1382 or 1589_._20_._peg_._1383 or 1589_._20_._peg_._173 or 1589_._20_._peg_._1804 or 1589_._20_._peg_._2005 or 1589_._20_._peg_._219 or 1589_._20_._peg_._32).
- H2O [cytosol] + ATP [cytosol] + gly-asp-L [extracellular] -> ADP [cytosol] + Phosphate [cytosol] + H+ [cytosol] + gly-asp-L [cytosol]. oligopeptide-transporting ATPase (EC 3.6.3.23), encoded by (1589_._20_._peg_._1808 or 1589_._20_._peg_._215) or (1589_._20_._peg_._1806 or 1589_._20_._peg_._217) or (1589_._20_._peg_._1807 or 1589_._20_._peg_._216) or (1589_._20_._peg_._1274 or 1589_._20_._peg_._1381 or 1589_._20_._peg_._1382 or 1589_._20_._peg_._1383 or 1589_._20_._peg_._173 or 1589_._20_._peg_._1804 or 1589_._20_._peg_._2005 or 1589_._20_._peg_._219 or 1589_._20_._peg_._32).
- 0.5 O2 [cytosol] + 2 H+ [cytosol] + Menaquinol 8 [cytosol] -> H2O [cytosol] + 2 H+ [extracellular] + Menaquinone 8 [cytosol]. cytochrome oxidase bd (menaquinol-8: 2 protons), encoded by 1589_._20_._peg_._1822 or 1589_._20_._peg_._1821.
- H2O [cytosol] + ATP [cytosol] + D-Ribose [extracellular] -> ADP [cytosol] + Phosphate [cytosol] + H+ [cytosol] + D-Ribose [cytosol]. monosaccharide-transporting ATPase (EC 3.6.3.17), encoded by 1589_._20_._peg_._2637.
- H+ [extracellular] + HYXN [extracellular] <-> H+ [cytosol] + HYXN [cytosol]. Hypoxanthine ion-coupled transport, encoded by 1589_._20_._peg_._3430.
- H2O [cytosol] + ATP [cytosol] + crotonobetaine [extracellular] -> ADP [cytosol] + Phosphate [cytosol] + H+ [cytosol] + crotonobetaine [cytosol]. Crotono-betaine ABC transport, encoded by (1589_._20_._peg_._2064 or 1589_._20_._peg_._3208 or 1589_._20_._peg_._798) and (1589_._20_._peg_._2065 or 1589_._20_._peg_._3208 or 1589_._20_._peg_._798) and (1589_._20_._peg_._2066 or 1589_._20_._peg_._3207).
- H2O [cytosol] + ATP [cytosol] + gly-pro-L [extracellular] -> ADP [cytosol] + Phosphate [cytosol] + H+ [cytosol] + gly-pro-L [cytosol]. Dipeptide transport via ABC system (gly-pro-L) (EC 3.A.1.5.-), encoded by (1589_._20_._peg_._1808 or 1589_._20_._peg_._215) or (1589_._20_._peg_._1806 or 1589_._20_._peg_._217) or (1589_._20_._peg_._1807 or 1589_._20_._peg_._216) or (1589_._20_._peg_._1274 or 1589_._20_._peg_._1381 or 1589_._20_._peg_._1382 or 1589_._20_._peg_._1383 or 1589_._20_._peg_._173 or 1589_._20_._peg_._1804 or 1589_._20_._peg_._2005 or 1589_._20_._peg_._219 or 1589_._20_._peg_._32).
- H2O [cytosol] + ATP [cytosol] + Gly-Leu [extracellular] -> ADP [cytosol] + Phosphate [cytosol] + H+ [cytosol] + Gly-Leu [cytosol]. Gly-Leu ABC transporters (EC 3.A.1.5.-), encoded by (1589_._20_._peg_._1808 or 1589_._20_._peg_._215) or (1589_._20_._peg_._1806 or 1589_._20_._peg_._217) or (1589_._20_._peg_._1807 or 1589_._20_._peg_._216) or (1589_._20_._peg_._1274 or 1589_._20_._peg_._1381 or 1589_._20_._peg_._1382 or 1589_._20_._peg_._1383 or 1589_._20_._peg_._173 or 1589_._20_._peg_._1804 or 1589_._20_._peg_._2005 or 1589_._20_._peg_._219 or 1589_._20_._peg_._32).
- H2O [cytosol] + ATP [cytosol] + BIOT [extracellular] -> ADP [cytosol] + Phosphate [cytosol] + H+ [cytosol] + BIOT [cytosol]. Biotin ABC transporter, encoded by 1589_._20_._peg_._3237.
- H2O [cytosol] + ATP [cytosol] + Mn2+ [extracellular] -> ADP [cytosol] + Phosphate [cytosol] + Mn2+ [cytosol] + H+ [cytosol]. ABC-type manganese permease complex (EC 3.6.3.35, 3.A.1.15.-, 7.2.2.c), encoded by 1589_._20_._peg_._1781 and 1589_._20_._peg_._1782 and 1589_._20_._peg_._1783.
- O2 [extracellular] <-> O2 [cytosol]. O2 transport via diffusion, no gene assigned.
- H2O [cytosol] + ATP [cytosol] + gly-glu-L [extracellular] -> ADP [cytosol] + Phosphate [cytosol] + H+ [cytosol] + gly-glu-L [cytosol]. Dipeptide transport via ABC system (gly-glu), encoded by (1589_._20_._peg_._1808 or 1589_._20_._peg_._215) or (1589_._20_._peg_._1806 or 1589_._20_._peg_._217) or (1589_._20_._peg_._1807 or 1589_._20_._peg_._216) or (1589_._20_._peg_._1274 or 1589_._20_._peg_._1381 or 1589_._20_._peg_._1382 or 1589_._20_._peg_._1383 or 1589_._20_._peg_._173 or 1589_._20_._peg_._1804 or 1589_._20_._peg_._2005 or 1589_._20_._peg_._219 or 1589_._20_._peg_._32).
- H2O [cytosol] + ATP [cytosol] + Ala-Gln [extracellular] -> ADP [cytosol] + Phosphate [cytosol] + H+ [cytosol] + Ala-Gln [cytosol]. oligopeptide-transporting ATPase (EC 3.6.3.23, 3.A.1.5.-), encoded by (1589_._20_._peg_._1808 or 1589_._20_._peg_._215) or (1589_._20_._peg_._1806 or 1589_._20_._peg_._217) or (1589_._20_._peg_._1807 or 1589_._20_._peg_._216) or (1589_._20_._peg_._1274 or 1589_._20_._peg_._1381 or 1589_._20_._peg_._1382 or 1589_._20_._peg_._1383 or 1589_._20_._peg_._173 or 1589_._20_._peg_._1804 or 1589_._20_._peg_._2005 or 1589_._20_._peg_._219 or 1589_._20_._peg_._32).
- H+ [extracellular] + Uracil [extracellular] <-> H+ [cytosol] + Uracil [cytosol]. Uracil permease (EC 2.A.40.-.-), encoded by 1589_._20_._peg_._2909 or 1589_._20_._peg_._3134.
- H2O [cytosol] + ATP [cytosol] + L-Glutamine [extracellular] -> ADP [cytosol] + Phosphate [cytosol] + L-Glutamine [cytosol] + H+ [cytosol]. ATP phosphohydrolase (polar-amino-acid-importing) (EC 3.6.3.21, 7.4.2.1), encoded by 1589_._20_._peg_._1591.
- H2O [cytosol] + ATP [cytosol] + met-L-ala-L [extracellular] -> ADP [cytosol] + Phosphate [cytosol] + H+ [cytosol] + met-L-ala-L [cytosol]. Dipeptide transport via ABC system (met-ala) (EC 3.A.1.5.-), encoded by (1589_._20_._peg_._1808 or 1589_._20_._peg_._215) or (1589_._20_._peg_._1806 or 1589_._20_._peg_._217) or (1589_._20_._peg_._1807 or 1589_._20_._peg_._216) or (1589_._20_._peg_._1274 or 1589_._20_._peg_._1381 or 1589_._20_._peg_._1382 or 1589_._20_._peg_._1383 or 1589_._20_._peg_._173 or 1589_._20_._peg_._1804 or 1589_._20_._peg_._2005 or 1589_._20_._peg_._219 or 1589_._20_._peg_._32).
- H2O [cytosol] + ATP [cytosol] + gly-asn-L [extracellular] -> ADP [cytosol] + Phosphate [cytosol] + H+ [cytosol] + gly-asn-L [cytosol]. Dipeptide transport via ABC system (gly-asn) (EC 3.A.1.5.-), encoded by (1589_._20_._peg_._1808 or 1589_._20_._peg_._215) or (1589_._20_._peg_._1806 or 1589_._20_._peg_._217) or (1589_._20_._peg_._1807 or 1589_._20_._peg_._216) or (1589_._20_._peg_._1274 or 1589_._20_._peg_._1381 or 1589_._20_._peg_._1382 or 1589_._20_._peg_._1383 or 1589_._20_._peg_._173 or 1589_._20_._peg_._1804 or 1589_._20_._peg_._2005 or 1589_._20_._peg_._219 or 1589_._20_._peg_._32).
- K+ [extracellular] <-> K+ [cytosol]. Potassium uptake (EC 1.A.1.-.-), encoded by 1589_._20_._peg_._2469.
- H2O [cytosol] + ATP [cytosol] + Ala-His [extracellular] -> ADP [cytosol] + Phosphate [cytosol] + H+ [cytosol] + Ala-His [cytosol]. oligopeptide-transporting ATPase (EC 3.6.3.23, 3.A.1.5.-), encoded by (1589_._20_._peg_._1808 or 1589_._20_._peg_._215) or (1589_._20_._peg_._1806 or 1589_._20_._peg_._217) or (1589_._20_._peg_._1807 or 1589_._20_._peg_._216) or (1589_._20_._peg_._1274 or 1589_._20_._peg_._1381 or 1589_._20_._peg_._1382 or 1589_._20_._peg_._1383 or 1589_._20_._peg_._173 or 1589_._20_._peg_._1804 or 1589_._20_._peg_._2005 or 1589_._20_._peg_._219 or 1589_._20_._peg_._32).
- H2O [cytosol] + ATP [cytosol] + Thiamin [extracellular] -> ADP [cytosol] + Phosphate [cytosol] + H+ [cytosol] + Thiamin [cytosol]. thiamine transport via ABC system (EC 7.6.2.p), encoded by 1589_._20_._peg_._2887 and 1589_._20_._peg_._2888.
- H+ [extracellular] + L-Inositol [extracellular] <-> H+ [cytosol] + L-Inositol [cytosol]. Myo-inositol transporter 1, encoded by 1589_._20_._peg_._2689 or 1589_._20_._peg_._2694.
- CO2 [extracellular] <-> CO2 [cytosol]. CO2 transporter via diffusion, no gene assigned.
- H+ [extracellular] + L-Isoleucine [extracellular] -> H+ [cytosol] + L-Isoleucine [cytosol]. Branched chain amino acid:H+ symporter (Isoleucine), no gene assigned.
- PAN [extracellular] + Na+ [extracellular] -> PAN [cytosol] + Na+ [cytosol]. Pantothenate sodium symporter, no gene assigned.
- Cl- [extracellular] -> Cl- [cytosol]. chlorideion transport out via diffusion, no gene assigned.
- H2O [cytosol] + ATP [cytosol] + Heme [extracellular] -> ADP [cytosol] + Phosphate [cytosol] + Heme [cytosol] + H+ [cytosol]. Heme transport via ABC system, no gene assigned.
- H+ [extracellular] + Folate [extracellular] -> H+ [cytosol] + Folate [cytosol]. folate transport via proton simport, no gene assigned.
- Lanosterol [extracellular] -> Lanosterol [cytosol]. ATP-dependent permease AUS1, no gene assigned.
- Nicotinamide ribonucleotide [extracellular] -> Nicotinamide ribonucleotide [cytosol]. NMN permease, no gene assigned.
- Menaquinone 7 [extracellular] -> Menaquinone 7 [cytosol]. Menaquinone transport, no gene assigned.
- Ca2+ [extracellular] + H+ [cytosol] -> Ca2+ [cytosol] + H+ [extracellular]. calcium transport in/out via proton antiporter (EC 2.A.19.-.-), no gene assigned.
- NAD [cytosol] + 2.8 H+ [extracellular] + 2-Demethylmenaquinol 8 [cytosol] -> NADH [cytosol] + 3.8 H+ [cytosol] + 2-Demethylmenaquinone 8 [cytosol]. NADH dehydrogenase (demethylmenaquinone-8 & 2.8 protons) (EC 1.6.5.3), no gene assigned.
- H+ [extracellular] + ocdca [extracellular] -> H+ [cytosol] + ocdca [cytosol]. Octadecanoate transport via proton symport, no gene assigned.
- H+ [extracellular] + L-Valine [extracellular] -> H+ [cytosol] + L-Valine [cytosol]. L-valine transport in via proton symport, no gene assigned.
- H2O [cytosol] + ATP [cytosol] + Spermidine [extracellular] -> ADP [cytosol] + Phosphate [cytosol] + H+ [cytosol] + Spermidine [cytosol]. spermidine transport via ABC system (EC 3.6.3.31), no gene assigned.
- Sulfate [extracellular] + H+ [extracellular] -> Sulfate [cytosol] + H+ [cytosol]. sulfate transport in via proton symport (EC 2.A.53.-.-), no gene assigned.
- H2O [cytosol] + ATP [cytosol] + Cu2+ [extracellular] -> ADP [cytosol] + Phosphate [cytosol] + Cu2+ [cytosol] + H+ [cytosol]. Copper transport via ABC system, encoded by 1589_._20_._peg_._1842 or 1589_._20_._peg_._2918 or 1589_._20_._peg_._620.
- H2O [cytosol] + ATP [cytosol] + Cu2+ [cytosol] -> ADP [cytosol] + Phosphate [cytosol] + Cu2+ [extracellular] + H+ [cytosol]. Copper-transporting ATPase (EC 3.6.3.-, 3.6.3.4, 3.A.3.-.-), encoded by 1589_._20_._peg_._1842 or 1589_._20_._peg_._2918 or 1589_._20_._peg_._620.
- H2O [cytosol] + ATP [cytosol] + Mg [extracellular] -> ADP [cytosol] + Phosphate [cytosol] + H+ [cytosol] + Mg [cytosol]. Mg2+-importing ATPase (EC 3.6.3.2, 7.2.2.m), no gene assigned.
- Mg [cytosol] <-> Mg [extracellular]. magnesium transport in/out via permease (no H+) (EC 1.A.35.-.-), encoded by 1589_._20_._peg_._2764.